Fructose and mannose metabolism in Chromohalobacter israelensis DSM 3043
Subsystem of KBase model GCF_000055785.1, a genome-scale metabolic model of Chromohalobacter israelensis DSM 3043. It holds 5 reactions and 5 genes.
The model file names no subsystems; reactions are grouped by the subsystem or pathway that their identifiers have in BiGG, VMH, KEGG or MetaCyc, so a group may be only a fragment of its pathway.

1. ATP:D-fructose-1-phosphate 6-phosphotransferase (rxn01492_c0), EC 2.7.1.56
   ATP + D-fructose-1-phosphate ⇌ ADP + H+ + D-fructose-1,6-bisphosphate  (cytosol)
   Genes: pfkB

2. D-Fructose 1-phosphate D-glyceraldehyde-3-phosphate-lyase (rxn01870_c0), EC 4.1.2.13
   D-fructose-1-phosphate ⇌ Glycerone-phosphate + D-Glyceraldehyde  (cytosol)
   Genes: fba

3. D-Mannitol:NAD+ 2-oxidoreductase (rxn00629_c0), EC 1.1.1.11, 1.1.1.124, 1.1.1.138
   NAD + D-Mannitol ⇌ NADH + H+ + D-Fructose  (cytosol)
   Genes: CSAL_RS03330

4. D-Mannose 6-phosphate 1,6-phosphomutase (rxn01329_c0), EC 5.4.2.8
   D-mannose-6-phosphate ⇌ D-Mannose1-phosphate  (cytosol)
   Genes: CSAL_RS15075

5. GDP:D-mannose-1-phosphate guanylyltransferase (rxn00640_c0), EC 2.7.7.22
   GDP + D-Mannose1-phosphate ⇌ Phosphate + GDP-mannose  (cytosol)
   Genes: CSAL_RS08990

Genes: pfkB, fba, CSAL_RS08990, CSAL_RS03330, CSAL_RS15075